Pathway: Glyoxylate and dicarboxylate metabolism - Helicobacter pylori BM012A
KEGG pathway heb00630
Organism: Helicobacter pylori BM012A (Prokaryotes > Bacteria > Campylobacterota > Helicobacter)
Derived from the reference map by orthology, which does not show that the pathway is active here.
Class: Metabolism > Carbohydrate metabolism

Reactions:
* Acetyl-CoA => Acetoacetyl-CoA. 2 Acetyl-CoA <=> CoA + Acetoacetyl-CoA (R00238, EC 2.3.1.9). Catalysed by acetyl-CoA C-acetyltransferase: U063_0994.
* Glycolate + Oxygen <=> Glyoxylate + Hydrogen peroxide (R00475, EC 1.1.3.15). Catalysed by glycolate dehydrogenase FAD-linked subunit: U063_0816.
* Hydrogen peroxide => Oxygen. 2 Hydrogen peroxide <=> Oxygen + 2 H2O (R00009, EC 1.11.1.6). Catalysed by catalase: U063_1178, U063_1188.
* Glycine => L-Serine. 5,10-Methylenetetrahydrofolate + Glycine + H2O <=> Tetrahydrofolate + L-Serine (R00945, EC 2.1.2.1). Catalysed by glycine hydroxymethyltransferase: U063_0525.
* Acetyl-CoA + Oxaloacetate <=> Citrate. Citrate + CoA <=> Acetyl-CoA + H2O + Oxaloacetate (R00351, EC 2.3.3.1). Catalysed by citrate synthase: U063_0027.
* Citrate <=> cis-Aconitate. Citrate <=> cis-Aconitate + H2O (R01325, EC 4.2.1.3). Catalysed by aconitate hydratase 2 / 2-methylisocitrate dehydratase: U063_1084.
* cis-Aconitate <=> Isocitrate. Isocitrate <=> cis-Aconitate + H2O (R01900, EC 4.2.1.3). Catalysed by aconitate hydratase 2 / 2-methylisocitrate dehydratase: U063_1084.
* Glycolate => Glyoxylate. Glycolate + Acceptor <=> Glyoxylate + Reduced acceptor (R00476, EC 1.1.99.14). Catalysed by glycolate dehydrogenase FAD-linked subunit: U063_0816.
* L-Glutamate => L-Glutamine. ATP + L-Glutamate + Ammonia <=> ADP + Orthophosphate + L-Glutamine (R00253, EC 6.3.1.2). Catalysed by glutamine synthetase: U063_0820.
* Acetate => Acetyl-CoA. ATP + Acetate + CoA <=> AMP + Diphosphate + Acetyl-CoA (R00235, EC 6.2.1.1). Catalysed by acetyl-CoA synthetase: U063_1249.
* 4-Hydroxy-2-oxoglutarate <=> Pyruvate + Glyoxylate (R00470, EC 4.1.3.42). Catalysed by 2-dehydro-3-deoxyphosphogluconate aldolase / (4S)-4-hydroxy-2-oxoglutarate aldolase: U063_1415.
* N-Formylderivatives => Formate. Formamide + H2O <=> Formate + Ammonia (R00524, EC 3.5.1.49). Catalysed by formamidase: U063_0366.
* N-Formylderivatives => Formate. 10-Formyltetrahydrofolate + H2O <=> Formate + Tetrahydrofolate (R00944, EC 3.5.1.10). Catalysed by formyltetrahydrofolate deformylase: U063_0238.
